Bdellovibrio bacteriovorus HD100 SEED model (ModelSEED/ProjectNotebooks): Polyamine Metabolism
Organism: Bdellovibrio bacteriovorus HD100
5 reactions and 5 genes.

reaction | equation | compartment | EC | gene rule | PMID
L-Arginine carboxy-lyase | L-Arginine + H+ => CO2 + Agmatine | cytosol | 4.1.1.19 | peg.330 | -
Agmatine amidinohydrolase | H2O + Agmatine <=> Urea + Putrescine | cytosol | 3.5.3.11 | peg.324 | -
S-Adenosylmethioninamine:putrescine 3-aminopropyltransferase | Putrescine + S-Adenosylmethioninamine <=> H+ + 5-Methylthioadenosine + Spermidine | cytosol | 2.5.1.16 | peg.3312 | -
Methylthioadenosine methylthioribohydrolase | H2O + 5-Methylthioadenosine <=> Adenine + 5-Methylthio-D-ribose | cytosol | 3.2.2.9 | peg.2425 or peg.768 | -
S-Adenosyl-L-methionine carboxy-lyase | S-Adenosyl-L-methionine + H+ => CO2 + S-Adenosylmethioninamine | cytosol | 4.1.1.50 | peg.3312 | -